698959.3 (emmamglass/bacterialvaginosis_interactions): Taurine and hypotaurine metabolism
Organism: Gardnerella pickettii 00703C2mash
3 reactions and 2 genes.
The model file names no subsystems; reactions are grouped by the subsystem or pathway that their identifiers have in BiGG, VMH, KEGG or MetaCyc, so a group may be only a fragment of its pathway.
Gene identifiers with a prefix, such as gvh:HMPREF9231_0976, appear to be sequence matches in KEGG and can belong to other species.

1. Acetate Kinase (Ec:2.7.2.1), EC 2.7.2.15
   Acetate + ATP <-> Acetylphosphate + ADP  (cytosol)
   Genes: gvh:HMPREF9231_0976

2. Acetyl-Coa:Phosphate Acetyltransferase, EC 2.3.1.8
   Phosphate + Acetyl-CoA <-> CoA + Acetylphosphate  (cytosol)
   Genes: gvh:HMPREF9231_0975

3. Cysteamine:oxygen oxidoreductase, EC 1.13.11.19
   Cysteamine + O2 <-> Hypotaurine + H+  (cytosol)

Genes: gvh:HMPREF9231_0976, gvh:HMPREF9231_0975